Folate transport and metabolism - Enterobacter hormaechei subsp. xiangfangensis
KEGG pathway exf04981
Organism: Enterobacter hormaechei subsp. xiangfangensis (Prokaryotes > Bacteria > Enterobacteria > Enterobacter)
Projected from a reference pathway through KEGG orthologs, so not all of it need apply to this organism.
Class: Organismal Systems > Digestive system

Genes:
BFV63_18205: 5-formyltetrahydrofolate cyclo-ligase [K01934; EC 6.3.3.2]
folA (BFV63_03445): dihydrofolate reductase [K00287; EC 1.5.1.3]
BFV63_16145: serine hydroxymethyltransferase [K00600; EC 2.1.2.1]
BFV63_17770: thymidylate synthase [K00560; EC 2.1.1.45]
BFV63_04575: homocysteine S-methyltransferase [K00547; EC 2.1.1.10]
BFV63_01395: methionine synthase [K00548; EC 2.1.1.13]
